Glycolate, glyoxylate interconversions in Ruegeria pomeroyi
Subsystem of Silicibacter pomeroyi DSS-3 SEED model (ModelSEED/ProjectNotebooks), a genome-scale metabolic model of Ruegeria pomeroyi. It holds 5 reactions and 5 genes.

1. D-Glycerate:NADP+ 2-oxidoreductase (rxn01011), EC 1.1.1.26
   NAD + Glycerate ⇌ NADH + H+ + Hydroxypyruvate  (cytosol)
   Genes: (peg.1309) or (peg.1980)

2. D-Glycerate:NADP+ 2-oxidoreductase (rxn01013), EC 1.1.1.79
   NADP + Glycerate ⇌ NADPH + H+ + Hydroxypyruvate  (cytosol)
   Genes: (peg.1309) or (peg.1980)

3. 2-Phosphoglycolate phosphohydrolase (rxn00980), EC 3.1.3.18
   H2O + 2-Phosphoglycolate → Phosphate + H+ + Glycolate  (cytosol)
   Genes: (peg.3448) or (peg.691) or (peg.929)

4. Glycolate:NAD+ oxidoreductase (rxn00512), EC 1.1.1.26
   NAD + Glycolate ⇌ NADH + Glyoxalate + H+  (cytosol)
   Genes: peg.1980

5. Glycolate:NADP+ oxidoreductase (rxn00324), EC 1.1.1.79
   NADP + Glycolate ⇌ NADPH + Glyoxalate + H+  (cytosol)
   Genes: peg.1980

Genes: peg.1309, peg.1980, peg.3448, peg.691, peg.929